Tyrosine metabolism in Klebsiella pneumoniae strain iKP_SF1197
Subsystem of iYL1228 strain model iKP_SF1197, a genome-scale metabolic model of Klebsiella pneumoniae strain iKP_SF1197. It holds 10 reactions and 12 genes.

- 4-Hydroxyphenylacetate [extracellular space] + H+ [extracellular space] <-> 4-Hydroxyphenylacetate [cytosol] + H+ [cytosol]. Ydroxyphenylacetate transport in via proton symporter, encoded by KPSF_00038.
- 4-Hydroxyphenylacetate + H+ + Nicotinamide adenine dinucleotide - reduced + O2 -> 3-4-Dihydroxyphenylacetate + H2O + Nicotinamide adenine dinucleotide in the cytosol. 4 hydroxyphenylacetate 3 monooxygenase nadh (EC 1.14.14.9), encoded by KPSF_00035 and KPSF_00036.
- 3-4-Dihydroxyphenylacetate + O2 -> 2-Hydroxy-5-carboxymethylmuconate-Semialdehyde + H+ in the cytosol. 3 4 dihydroxyphenylacetate 2 3 dioxygenase (EC 1.13.11.15), encoded by KPSF_00042.
- 2-Hydroxy-5-carboxymethylmuconate-Semialdehyde + H2O + Nicotinamide adenine dinucleotide -> 5-Carboxymethyl-2-hydroxymuconate + 2 H+ + Nicotinamide adenine dinucleotide - reduced in the cytosol. 4 carboxy 2 hydroxymuconate 6 semialdehyde dehydrogenase (EC 1.1.1.312, 1.2.1.60), encoded by KPSF_00043.
- 5-Carboxymethyl-2-hydroxymuconate <-> 5-Carboxy-2-oxohept-3-enedioate in the cytosol. 5 carboxymethyl 2 hydroxymuconate delta isomerase (EC 5.3.3.10), encoded by KPSF_00041.
- 5-Carboxy-2-oxohept-3-enedioate + H+ -> 2-Hydroxyhepta-2-4-dienedioate + CO2 in the cytosol. 5 carboxy 2 oxohept 3 enedioate decarboxylation, encoded by KPSF_00045.
- 2-Hydroxyhepta-2-4-dienedioate <-> 2-Oxohept-3-ene-1,7-dioate in the cytosol. 2-hydroxyhepta-2,4-diene-1,7-dioate isomerase, encoded by KPSF_00044.
- 2-Oxohept-3-ene-1,7-dioate + H2O -> 2,4-Dihydroxyhept-2-enedioate in the cytosol. 2-oxo-hept-3-ene-1,7-dioate hydratase (EC 4.2.1.-), encoded by KPSF_00040.
- 2,4-Dihydroxyhept-2-enedioate -> Pyruvate + Succinic semialdehyde in the cytosol. 2,4-dihydroxyhept-2-ene-1,7-dioic acid aldolase (EC 4.1.2, 4.1.2.52), encoded by KPSF_00039.
- H2O + Nicotinamide adenine dinucleotide + Succinic semialdehyde -> 2 H+ + Nicotinamide adenine dinucleotide - reduced + Succinate in the cytosol. Succinate-semialdehyde dehydrogenase (NAD) (EC 1.2.1.16, 1.2.1.24), encoded by KPSF_00960 or KPSF_00028.

Genes: KPSF_00043, KPSF_00041, KPSF_00039, KPSF_00042, KPSF_00044, KPSF_00035, KPSF_00036, KPSF_00038, KPSF_00040, KPSF_00045, KPSF_00960, KPSF_00028